Carotenoid biosynthesis - Streptomyces sp. RPA4-2
KEGG pathway srpz00906
Organism: Streptomyces sp. RPA4-2 (Prokaryotes > Bacteria > Actinomycetota > Streptomyces)
Genes are placed on KEGG's reference pathway by orthology. The organism may not use every step.
Class: Metabolism > Metabolism of terpenoids and polyketides

[Reactions]
  Geranylgeranyl diphosphate => Prephytoene diphosphate. 2 Geranylgeranyl diphosphate <=> Diphosphate + Prephytoene diphosphate (R02065, EC 2.5.1.32). Catalysed by 15-cis-phytoene synthase: hpnD (HEP85_33375).
  Prephytoene diphosphate => 15-cis-Phytoene. Prephytoene diphosphate <=> Diphosphate + 15-cis-Phytoene (R04218, EC 2.5.1.32). Catalysed by 15-cis-phytoene synthase: hpnD.
  Prephytoene diphosphate => 15-cis-Phytoene. Prephytoene diphosphate <=> all-trans-Phytoene + Diphosphate (R07270, EC 2.5.1.32). Catalysed by 15-cis-phytoene synthase: hpnD.
